# Phosphatidylcholine Biosynthesis PC(18:0/18:1(11Z)) (SMP0070118, PW071134)

Organism: Mus musculus
Category: Metabolite Pathway / Metabolic

## Description
Phosphatidylcholines (PC) are a class of phospholipids that incorporate a phosphocholine headgroup into a diacylglycerol backbone. They are the most abundant phospholipid in eukaryotic cell membranes and has both structural and signalling roles. In eukaryotes, there exist two phosphatidylcholine biosynthesis pathways: the Kennedy pathway and the methylation pathway. The Kennedy pathway begins with the direct phosphorylation of free choline into phosphocholine followed by conversion into CDP-choline and subsequently phosphatidylcholine. It is the major synthesis route in animals. The methylation pathway involves the 3 successive methylations of phosphatidylethanolamine to form phosphatidylcholine. The first reaction of the Kennedy pathway involves the cytosol-localized enzyme choline/ethanolamine kinase catalyzing the conversion of choline into phosphocholine. Second, choline-phosphate cytidylyltransferase, localized to the endoplasmic reticulum membrane, catalyzes the conversion of phosphocholine to CDP-choline. Last, choline/ethanolaminephosphotransferase catalyzes phosphatidylcholine biosynthesis from CDP-choline. It requires either magnesium or manganese ions as cofactors. A parallel Kennedy pathway forms phosphatidylethanolamine from ethanolamine - the only difference being a different enzyme, ethanolamine-phosphate cytidylyltransferase, catalyzing the second step. Phosphatidylethanolamine is also synthesized from phosphatidylserine in the mitochondrial membrane by phosphatidylserine decarboxylase. Phosphatidylethanolamine funnels into the methylation pathway in which phosphatidylethanolamine N-methyltransferase (PEMT) then catalyzes three sequential N-methylation steps to convert phosphatidylethanolamine to phosphatidylcholine. PEMT uses S-adenosyl-L-methionine as a methyl donor.

## Proteins
Choline-phosphate cytidylyltransferase A (Pcyt1a, P49586); Ethanolamine-phosphate cytidylyltransferase (Pcyt2, Q922E4); Choline kinase alpha (Chka, O54804); Choline/ethanolaminephosphotransferase 1 (Cept1, Q8BGS7); Phosphatidylethanolamine N-methyltransferase (Pemt, Q61907); Phosphatidylserine decarboxylase proenzyme, mitochondrial (Pisd, Q8BSF4)

## Metabolites
Adenosine diphosphate; Adenosine triphosphate; CDP-Choline; CDP-Ethanolamine; Carbon dioxide; Choline; Cytidine monophosphate; Cytidine triphosphate; DG(18:0/18:1(11Z)/0:0); Ethanolamine; Hydrogen Ion; O-Phosphoethanolamine; PC(18:0/18:1(11Z)); PE(18:0/18:1(11Z)); PE-NMe(18:0/18:1(11Z)); PE-NMe2(18:0/18:1(11Z)); PS(18:0/18:1(11Z)); Phosphorylcholine; Pyrophosphate; S-Adenosylhomocysteine; S-Adenosylmethionine

## Steps
1. PS(18:0/18:1(11Z)) => Carbon dioxide + PE(18:0/18:1(11Z)); enzyme: Phosphatidylserine decarboxylase proenzyme, mitochondrial (Pisd)
2. Transport: PE(18:0/18:1(11Z)) [Endoplasmic Reticulum Membrane] => PE(18:0/18:1(11Z)) [Mitochondrial membrane]
3. Transport: PE(18:0/18:1(11Z)) [Mitochondrial Inner Membrane] => PE(18:0/18:1(11Z)) [Mitochondrial membrane]
4. PE(18:0/18:1(11Z)) + S-Adenosylmethionine => S-Adenosylhomocysteine + PE-NMe(18:0/18:1(11Z)); enzyme: Phosphatidylethanolamine N-methyltransferase (Pemt)
5. PE-NMe(18:0/18:1(11Z)) + S-Adenosylmethionine => PE-NMe2(18:0/18:1(11Z)) + S-Adenosylhomocysteine; enzyme: Phosphatidylethanolamine N-methyltransferase (Pemt); EC 2.1.1.71
6. PE-NMe2(18:0/18:1(11Z)) + S-Adenosylmethionine => S-Adenosylhomocysteine + PC(18:0/18:1(11Z)); enzyme: Phosphatidylethanolamine N-methyltransferase (Pemt); EC 2.1.1.71
7. Transport: PC(18:0/18:1(11Z)) [Endoplasmic Reticulum Membrane] => PC(18:0/18:1(11Z)) [Mitochondrial membrane]
8. Ethanolamine + Adenosine triphosphate => Adenosine diphosphate + Hydrogen Ion + O-Phosphoethanolamine; enzyme: Choline kinase alpha (Chka); EC 2.7.1.82
9. Cytidine triphosphate + O-Phosphoethanolamine => CDP-Ethanolamine + Pyrophosphate; enzyme: Ethanolamine-phosphate cytidylyltransferase (Pcyt2); EC 2.7.7.14
10. CDP-Ethanolamine + DG(18:0/18:1(11Z)/0:0) => Cytidine monophosphate + PE(18:0/18:1(11Z)); enzyme: Choline/ethanolaminephosphotransferase 1 (Cept1)
11. Choline + Adenosine triphosphate => Adenosine diphosphate + Phosphorylcholine; enzyme: Choline kinase alpha (Chka)
12. Cytidine triphosphate + Phosphorylcholine => CDP-Choline + Pyrophosphate; enzyme: Choline-phosphate cytidylyltransferase A (Pcyt1a); EC 2.7.7.15
13. DG(18:0/18:1(11Z)/0:0) + CDP-Choline => Cytidine monophosphate + Hydrogen Ion + PC(18:0/18:1(11Z)); enzyme: Choline/ethanolaminephosphotransferase 1 (Cept1)

## References
PMID 15489334, PMID 21183079, PMID 19468303, PMID 15161093, PMID 12693553